Path2Models BMID000000140779: Benzoate degradation
Organism: Shewanella halifaxensis (strain HAW-EB4)
11 reactions and 38 genes.
The model assigns no subsystems; reactions are grouped by the KEGG pathway of their KEGG reaction, so a group may be only a fragment of its pathway. Arrows are two-way because the pipeline did not curate directions.

1. Acetyl-CoA:acetyl-CoA C-acetyltransferase, EC 2.3.1.16, 2.3.1.9
   CoA + acetoacetyl-CoA(4-) <=> 2 acetyl-CoA(4-)  (intracellular)
   Genes: Shal_2132 or Shal_2141 or Shal_2748 or Shal_2878
   KEGG R00238

2. Succinyl-CoA:acetyl-CoA C-acyltransferase, EC 2.3.1.-, 2.3.1.16, 2.3.1.174
   CoA + 3-oxoadipyl-CoA(5-) <=> acetyl-CoA(4-) + succinyl-CoA(5-)  (intracellular)
   Genes: Shal_0015 or Shal_2671 or Shal_2958
   KEGG R00829

3. acetaldehyde:NAD+ oxidoreductase (CoA-acetylating), EC 1.2.1.10
   H(+) + NADH(2-) + acetyl-CoA(4-) <=> CoA + acetaldehyde + NAD(+)  (intracellular)
   Genes: Shal_2089 or Shal_2250 or MetaCyc_GH1X_332_MONOMER or MetaCyc_GH1X_1003_MONOMER or MetaCyc_GH1X_2174_MONOMER or MetaCyc_GH1X_2177_MONOMER or MetaCyc_GH1X_2653_MONOMER or MetaCyc_GH1X_3549_MONOMER or MetaCyc_GH1X_3997_MONOMER
   KEGG R00228

4. 4-hydroxy-2-oxopentanoate pyruvate-lyase (acetaldehyde-forming), EC 4.1.3.39
   pyruvate + acetaldehyde <=> 4-hydroxy-2-oxopentanoate  (intracellular)
   Genes: Shal_2088 or MetaCyc_GH1X_2173_MONOMER
   KEGG R00750

5. R02601, EC 4.2.1.-, 4.2.1.80
   H2O + 2-Hydroxy-2,4-pentadienoate <=> 4-hydroxy-2-oxopentanoate  (intracellular)
   Genes: MetaCyc_GH1X_2175_MONOMER
   KEGG R02601

6. Succinyl-CoA:3-oxoadipate CoA-transferase, EC 2.8.3.6
   3-oxoadipate + succinyl-CoA(5-) <=> 3-oxoadipyl-CoA(5-) + succinate(2-)  (intracellular)
   Genes: Shal_2955 or Shal_2956
   KEGG R02990

7. 4-Oxalocrotonate carboxy-lyase, EC 4.1.1.77
   H(+) + (3E)-2-oxohex-3-enedioate <=> CO(2) + 2-Hydroxy-2,4-pentadienoate  (intracellular)
   Genes: Shal_2090 or MetaCyc_GH1X_2175_MONOMER
   KEGG R02602

8. Glutaconyl-1-CoA carboxy-lyase, EC 1.3.8.6, 4.1.1.70
   H(+) + trans-glutaconyl-CoA <=> CO(2) + crotonoyl-CoA(4-)  (intracellular)
   Genes: MetaCyc_GH1X_1267_MONOMER
   KEGG R03028

9. (S)-3-Hydroxybutanoyl-CoA hydro-lyase, EC 4.2.1.-, 4.2.1.116, 4.2.1.17, 4.2.1.55
   H2O + crotonoyl-CoA(4-) <=> (S)-3-hydroxybutanoyl-CoA(4-)  (intracellular)
   Genes: Shal_0016 or Shal_2127 or Shal_2129 or Shal_2670 or MetaCyc_GH1X_2193_MONOMER or MetaCyc_GH1X_2212_MONOMER or MetaCyc_GH1X_2214_MONOMER or MetaCyc_GH1X_2227_MONOMER or MetaCyc_GH1X_2974_MONOMER or MetaCyc_GH1X_2975_MONOMER or MetaCyc_GH1X_2991_MONOMER or MetaCyc_GH1X_3004_MONOMER or MetaCyc_GH1X_3784_MONOMER or MetaCyc_GH1X_3917_MONOMER
   KEGG R03026

10. (S)-3-Hydroxybutanoyl-CoA:NADP+ oxidoreductase, EC 1.1.1.157, 1.1.1.35
   H(+) + acetoacetyl-CoA(4-) + NADPH <=> (S)-3-hydroxybutanoyl-CoA(4-) + NADP(+)  (intracellular)
   Genes: Shal_0016 or Shal_2670
   KEGG R01976

11. 4-Hydroxybenzoyl-CoA hydrolase, EC 3.1.2.23
   H2O + 4-hydroxybenzoyl-CoA(4-) <=> H(+) + CoA + 4-hydroxybenzoate  (intracellular)
   Genes: MetaCyc_GH1X_378_MONOMER
   KEGG R01301

Genes: Shal_0016, Shal_2127, Shal_2129, Shal_2670, MetaCyc_GH1X_2193_MONOMER, MetaCyc_GH1X_2212_MONOMER, MetaCyc_GH1X_2214_MONOMER, MetaCyc_GH1X_2227_MONOMER, MetaCyc_GH1X_2974_MONOMER, MetaCyc_GH1X_2975_MONOMER, MetaCyc_GH1X_2991_MONOMER, MetaCyc_GH1X_3004_MONOMER, MetaCyc_GH1X_3784_MONOMER, MetaCyc_GH1X_3917_MONOMER, Shal_2132, Shal_2141, Shal_2748, Shal_2878, Shal_2088, MetaCyc_GH1X_2173_MONOMER, Shal_0015, Shal_2671, Shal_2958, Shal_2955, Shal_2956, Shal_2090, MetaCyc_GH1X_2175_MONOMER, Shal_2089, Shal_2250, MetaCyc_GH1X_332_MONOMER, MetaCyc_GH1X_1003_MONOMER, MetaCyc_GH1X_2174_MONOMER, MetaCyc_GH1X_2177_MONOMER, MetaCyc_GH1X_2653_MONOMER, MetaCyc_GH1X_3549_MONOMER, MetaCyc_GH1X_3997_MONOMER, MetaCyc_GH1X_1267_MONOMER, MetaCyc_GH1X_378_MONOMER